Pathway: Pentose phosphate pathway - Ehrlichia chaffeensis Saint Vincent
KEGG pathway echv00030
Organism: Ehrlichia chaffeensis Saint Vincent (Prokaryotes > Bacteria > Alphaproteobacteria > Ehrlichia)
Projected from a reference pathway through KEGG orthologs, so not all of it need apply to this organism.
Class: Metabolism > Carbohydrate metabolism

The pentose phosphate pathway is a process of glucose turnover that produces NADPH as reducing equivalents and pentoses as essential parts of nucleotides. There are two different phases in the pathway. One is irreversible oxidative phase in which glucose-6P is converted to ribulose-5P by oxidative decarboxylation, and NADPH is generated. The other is reversible non-oxidative phase in which phosphorylated sugars are interconverted to generate xylulose-5P, ribulose-5P, and ribose-5P. Phosphoribosyl pyrophosphate (PRPP) formed from ribose-5P is an activated compound used in the biosynthesis of histidine and purine/pyrimidine nucleotides. This pathway map also shows the Entner-Doudoroff pathway where 6-P-gluconate is dehydrated and then cleaved into pyruvate and glyceraldehyde-3P.

Pentose phosphate pathway, non-oxidative phase, fructose-6P => ribose-5P (module M00007, complete in this genome)
1) D-Fructose 6-phosphate + D-Glyceraldehyde 3-phosphate <=> D-Erythrose 4-phosphate + D-Xylulose 5-phosphate (R01067, EC 2.2.1.1). Catalysed by transketolase: tkt (ECHSTV_0647).
2) D-Erythrose 4-phosphate + D-Fructose 6-phosphate <=> Sedoheptulose 7-phosphate + D-Glyceraldehyde 3-phosphate. Sedoheptulose 7-phosphate + D-Glyceraldehyde 3-phosphate <=> D-Erythrose 4-phosphate + D-Fructose 6-phosphate (R08575, EC 2.2.1.2). Catalysed by transaldolase: ECHSTV_0540.
3) Sedoheptulose 7-phosphate + D-Glyceraldehyde 3-phosphate <=> D-Ribose 5-phosphate + D-Xylulose 5-phosphate (R01641, EC 2.2.1.1). Catalysed by transketolase: tkt.
4) D-Xylulose 5-phosphate <=> D-Ribulose 5-phosphate. D-Ribulose 5-phosphate <=> D-Xylulose 5-phosphate (R01529, EC 5.1.3.1). Catalysed by ribulose-phosphate 3-epimerase: rpe (ECHSTV_0983).
5) D-Ribulose 5-phosphate <=> D-Ribose 5-phosphate. D-Ribose 5-phosphate <=> D-Ribulose 5-phosphate (R01056, EC 5.3.1.6). Catalysed by ribose 5-phosphate isomerase B: rpiB (ECHSTV_0484).

Further reactions
D-Ribose 5-phosphate <=> 5-Phospho-alpha-D-ribose 1-diphosphate. ATP + D-Ribose 5-phosphate <=> AMP + 5-Phospho-alpha-D-ribose 1-diphosphate (R01049, EC 2.7.6.1). Catalysed by ribose-phosphate pyrophosphokinase: prs (ECHSTV_0140).
D-Fructose 1,6-bisphosphate => D-Fructose 6-phosphate. D-Fructose 1,6-bisphosphate + H2O <=> D-Fructose 6-phosphate + Orthophosphate (R00762, EC 3.1.3.11). Catalysed by fructose-1,6-bisphosphatase II: glpX (ECHSTV_0742).

Modules complete in this genome
PRPP biosynthesis, ribose-5P => PRPP (M00005)
Pentose phosphate pathway, non-oxidative phase, fructose-6P => ribose-5P (M00007)
